One subsystem of KBase model GCF_000508225.1, a genome-scale metabolic model of Ehrlichia muris AS145: 5 reactions and 1 gene.
The model file names no subsystems; reactions are grouped by the subsystem or pathway that their identifiers have in BiGG, VMH, KEGG or MetaCyc, so a group may be only a fragment of its pathway.

1. 1D-myo-Inositol 3-phosphate phosphohydrolase, EC 3.1.3.25
   H2O + Inositol 3-phosphate → Phosphate + L-Inositol  (cytosol)
   Genes: MR76_RS01480

2. dTTP:alpha-D-glucose-1-phosphate thymidylyltransferase, EC 2.7.7.24
   Glucose-1-phosphate + TTP → PPi + dTDPglucose  (cytosol)

3. dTDPglucose 4,6-hydro-lyase, EC 4.2.1.46
   dTDPglucose → H2O + dTDP-4-oxo-6-deoxy-D-glucose  (cytosol)

4. dTDP-4-dehydro-6-deoxy-D-glucose 3,5-epimerase, EC 5.1.3.13
   dTDP-4-oxo-6-deoxy-D-glucose → dTDP-4-oxo-L-rhamnose  (cytosol)

5. dTDP-6-deoxy-L-mannose:NADP+ 4-oxidoreductase, EC 1.1.1.133
   NADPH + H+ + dTDP-4-oxo-L-rhamnose → NADP + dTDP-rhamnose  (cytosol)

Subsystem: Streptomycin biosynthesis